S. cerevisiae genome-scale model (desmondlun/MOST): tRNA synthesis
Organism: an organism or community that the file does not name
37 reactions.

- ATP + L-alanine + tRNA(Ala) => AMP + L-alanyl-tRNA(Ala) + diphosphate in the cytosol. Alanyl-tRNA synthetase, cytoplasmic (EC 6.1.1.7), no gene assigned.
- ATP + L-leucine + tRNA(Leu) => AMP + L-leucyl-tRNA(Leu) + diphosphate in the cytosol. Leucyl-tRNA synthetase, cytoplasmic (EC 6.1.1.4), no gene assigned.
- ATP + L-asparagine + transfer RNA => AMP + L-asparaginyl-tRNA(Asn) + diphosphate in the cytosol. Asparaginyl-tRNA synthetase, cytoplasmic (EC 6.1.1.22), no gene assigned.
- ATP + L-serine + tRNA(Ser) => AMP + L-seryl-tRNA(Ser) + diphosphate in the cytosol. Uncharacterized seryl-tRNA synthetase, cytoplasmic, no gene assigned.
- ATP + L-aspartate + tRNA(Asp) => AMP + L-aspartyl-tRNA(Asp) + diphosphate in the cytosol. Aspartyl-tRNA synthetase, cytoplasmic (EC 6.1.1.12), no gene assigned.
- ATP [mitochondria] + L-phenylalanine [cytosol] + tRNA(Phe) [cytosol] => AMP [cytosol] + L-phenylalanyl-tRNA(Phe) [cytosol] + diphosphate [cytosol]. Phenylalanyl-tRNA synthetase beta chain (EC 6.1.1.20), no gene assigned.
- ATP [mitochondria] + L-phenylalanine [cytosol] + tRNA(Phe) [cytosol] => AMP [cytosol] + L-phenylalanyl-tRNA(Phe) [cytosol] + diphosphate [cytosol]. Phenylalanyl-tRNA synthetase alpha chain (EC 6.1.1.20), no gene assigned.
- ATP + L-glutamine => AMP + L-glutaminyl-tRNA(Gln) + diphosphate in the cytosol. Glutaminyl-tRNA synthetase (EC 6.1.1.18), no gene assigned.
- ATP + glycine + tRNA(Gly) => AMP + glycyl-tRNA(Gly) + diphosphate in the cytosol. Glycyl-tRNA synthetase 1 (EC 6.1.1.14), no gene assigned.
- ATP + glycine + tRNA(Gly) => AMP + glycyl-tRNA(Gly) + diphosphate in the cytosol. Glycyl-tRNA synthetase 2 (EC 6.1.1.14), no gene assigned.
- ATP + L-histidine + tRNA(His) => AMP + L-histidyl-tRNA(His) + diphosphate in the cytosol. Histidyl-tRNA synthetase, mitochondrial (EC 6.1.1.21), no gene assigned.
- ATP + L-isoleucine + tRNA(Ile) => AMP + L-isoleucyl-tRNA(Ile) + diphosphate in the cytosol. Isoleucyl-tRNA synthetase, cytoplasmic (EC 6.1.1.5), no gene assigned.
- ATP [mitochondria] + L-isoleucine [cytosol] + tRNA(Ile) [mitochondria] => AMP [mitochondria] + L-isoleucyl-tRNA(Ile) [mitochondria] + diphosphate [mitochondria]. Isoleucyl-tRNA synthetase, mitochondrial (EC 6.1.1.5), no gene assigned.
- ATP + L-lysine + tRNA(Lys) => AMP + L-lysyl-tRNA(Lys) + diphosphate in the cytosol. Lysyl-tRNA synthetase, cytoplasmic (EC 6.1.1.6), no gene assigned.
- ATP + L-methionine + tRNA(Met) => AMP + L-methionyl-tRNA(Met) + diphosphate in the cytosol. Methionyl-tRNA synthetase, cytoplasmic (EC 6.1.1.10), no gene assigned.
- ATP + L-aspartate + tRNA(Asp) => AMP + L-aspartyl-tRNA(Asp) + diphosphate in the mitochondria. Aspartyl-tRNA synthetase, mitochondrial (EC 6.1.1.12), no gene assigned.
- ATP + glutamate => AMP + L-glutamyl-tRNA(Glu) + diphosphate in the mitochondria. Glutamyl-tRNA synthetase, mitochondrial (EC 6.1.1.17), no gene assigned.
- ATP [mitochondria] + L-phenylalanine [cytosol] + tRNA(Phe) [mitochondria] => AMP [mitochondria] + L-phenylalanyl-tRNA(Phe) [mitochondria] + diphosphate [mitochondria]. Phenylalanyl-tRNA synthetase, mitochondrial (EC 6.1.1.20), no gene assigned.
- ATP + L-lysine + tRNA(Lys) => AMP + L-lysyl-tRNA(Lys) + diphosphate in the mitochondria. Lysyl-tRNA synthetase, mitochondrial (EC 6.1.1.6), no gene assigned.
- ATP [mitochondria] + L-methionine [cytosol] + tRNA(Met) [mitochondria] => AMP [mitochondria] + L-methionyl-tRNA(Met) [mitochondria] + diphosphate [cytosol]. Methionyl-tRNA synthetase, mitochondrial (EC 6.1.1.10), no gene assigned.
- 10-formyltetrahydrofolate + L-methionyl-tRNA(Met) => N-formylmethionyl-tRNA(fMet) + tetrahydrofolate in the mitochondria. Methionyl-tRNA formyltransferase, mitochondrial (EC 2.1.2.9), no gene assigned.
- ATP + L-arginine + tRNA(Arg) => AMP + L-arginyl-tRNA(Arg) + diphosphate in the cytosol. Arginyl-tRNA synthetase, mitochondrial (EC 6.1.1.19), no gene assigned.
- ATP [mitochondria] + L-threonine [mitochondria] + tRNA(Thr) [mitochondria] => AMP [mitochondria] + L-threonyl-tRNA(Thr) [mitochondria] + diphosphate [cytosol]. Threonyl-tRNA synthetase, mitochondrial (EC 6.1.1.3), no gene assigned.
- ATP + L-tryptophan + transfer RNA => AMP + L-tryptophanyl-tRNA(Trp) + diphosphate in the mitochondria. Tryptophanyl-tRNA synthetase, mitochondrial (EC 6.1.1.2), no gene assigned.
- ATP [mitochondria] + L-tyrosine [cytosol] + tRNA(Tyr) [mitochondria] => AMP [mitochondria] + L-tyrosyl-tRNA(Tyr) [mitochondria] + diphosphate [mitochondria]. Tyrosyl-tRNA synthetase, mitochondrial (EC 6.1.1.1), no gene assigned.
- ATP [mitochondria] + L-leucine [cytosol] + tRNA(Leu) [mitochondria] => AMP [mitochondria] + L-leucyl-tRNA(Leu) [mitochondria] + diphosphate [cytosol]. Leucyl-tRNA synthetase, mitochondrial (EC 6.1.1.4), no gene assigned.
- ATP + L-serine + tRNA(Ser) => AMP + L-seryl-tRNA(Ser) + diphosphate in the cytosol. Seryl-tRNA synthetase, cytoplasmic (EC 6.1.1.11), no gene assigned.
- ATP + L-threonine + tRNA(Thr) => AMP + L-threonyl-tRNA(Thr) + diphosphate in the cytosol. Threonyl-tRNA synthetase, cytoplasmic (EC 6.1.1.3), no gene assigned.
- ATP + L-tyrosine + tRNA(Tyr) => AMP + L-tyrosyl-tRNA(Tyr) + diphosphate in the cytosol. Tyrosyl-tRNA synthetase, cytoplasmic (EC 6.1.1.1), no gene assigned.
- ATP + L-valine + tRNA(Val) => AMP + L-valyl-tRNA(Val) + diphosphate in the cytosol. Valyl-tRNA synthetase, mitochondrial (EC 6.1.1.9), no gene assigned.
- ATP [cytosol] + L-tryptophan [mitochondria] + tRNA(Trp) [cytosol] => AMP [cytosol] + L-tryptophanyl-tRNA(Trp) [cytosol] + diphosphate [cytosol]. Tryptophanyl-tRNA synthetase, cytoplasmic (EC 6.1.1.2), no gene assigned.
- ATP [mitochondria] + L-asparagine [cytosol] + transfer RNA [mitochondria] => AMP [mitochondria] + L-asparaginyl-tRNA(Asn) [mitochondria] + diphosphate [mitochondria]. Asparaginyl-tRNA synthetase, mitochondrial (EC 6.1.1.22), no gene assigned.
- ATP + L-arginine + tRNA(Arg) => AMP + L-arginyl-tRNA(Arg) + diphosphate in the cytosol. Arginyl-tRNA synthetase, cytoplasmic (EC 6.1.1.19), no gene assigned.
- ATP [cytosol] + L-proline [mitochondria] + tRNA(Pro) [mitochondria] => AMP [cytosol] + L-prolyl-tRNA(Pro) [mitochondria] + diphosphate [cytosol]. Probable prolyl-tRNA synthetase, mitochondrial (EC 6.1.1.15), no gene assigned.
- ATP + L-glutamate => AMP + L-glutamyl-tRNA(Glu) + diphosphate in the cytosol. Glutamyl-tRNA synthetase, cytoplasmic (EC 6.1.1.17), no gene assigned.
- ATP + L-proline + tRNA(Pro) => AMP + L-prolyl-tRNA(Pro) + diphosphate in the cytosol. Putative prolyl-tRNA synthetase YHR020W (EC 6.1.1.15), no gene assigned.
- ATP + L-cysteine + tRNA(Cys) => AMP + L-cysteinyl-tRNA(Cys) + diphosphate in the cytosol. Cysteinyl-tRNA synthetase (EC 6.1.1.16), no gene assigned.